Organism: Mus musculus
Category: Metabolite Pathway / Metabolic

## Reactions among these elements
1. Dihydroxyacetone phosphate + NADH => Glycerol 3-phosphate + NAD; catalysed by Glycerol-3-phosphate dehydrogenase [NAD(+)], cytoplasmic (Gpd1)
2. Osbondoyl-CoA + Glycerol 3-phosphate => Coenzyme A + LysoPA(22:5(4Z,7Z,10Z,13Z,16Z)/0:0); catalysed by Glycerol-3-phosphate acyltransferase (Gpam)
3. LysoPA(22:5(4Z,7Z,10Z,13Z,16Z)/0:0) + Palmitoleyl-CoA => Coenzyme A + PA(22:5(4Z,7Z,10Z,13Z,16Z)/16:1(9Z)); catalysed by 1-Acyl-sn-glycerol-3-phosphate acyltransferase
4. PA(22:5(4Z,7Z,10Z,13Z,16Z)/16:1(9Z)) + Water => DG(22:5(4Z,7Z,10Z,13Z,16Z)/16:1(9Z)/0:0) + Phosphate; catalysed by Phosphatidate phosphatase
5. DG(22:5(4Z,7Z,10Z,13Z,16Z)/16:1(9Z)/0:0) + α-Linolenoyl-CoA => TG(22:5(4Z,7Z,10Z,13Z,16Z)/16:1(9Z)/18:3(9Z,12Z,15Z)) + Coenzyme A; catalysed by Diacylglycerol O-acyltransferase

## Proteins
Glycerol-3-phosphate dehydrogenase [NAD(+)], cytoplasmic (Gpd1, P13707); Glycerol-3-phosphate dehydrogenase [NAD(+)], cytoplasmic (Gpd1, Q5DTS5); Glycerol-3-phosphate acyltransferase; 1-acyl-sn-glycerol-3-phosphate acyltransferase

## Genes in the diagram
Gpam, Agpat1, Lpin1, Dgat1

## Metabolites
Coenzyme A; DG(22:5(4Z,7Z,10Z,13Z,16Z)/16:1(9Z)/0:0); Dihydroxyacetone phosphate; Glycerol 3-phosphate; Hydrogen Ion; LysoPA(22:5(4Z,7Z,10Z,13Z,16Z)/0:0); NAD; NADH; Osbondoyl-CoA; PA(22:5(4Z,7Z,10Z,13Z,16Z)/16:1(9Z)); Palmitoleyl-CoA; Phosphate; TG(22:5(4Z,7Z,10Z,13Z,16Z)/16:1(9Z)/18:3(9Z,12Z,15Z)); Water; α-Linolenoyl-CoA

## Description
A triglyceride (TG, triacylglycerol, TAG, or triacylglyceride) is an ester derived from glycerol and three fatty acids. Triglycerides are the main constituents of body fat in humans and other animals, as well as vegetable fat. They are also present in the blood to enable the bidirectional transference of adipose fat and blood glucose from the liver, and are a major component of human skin oils. (Wikipedia) De novo biosynthesis of triglycerides is also known as the phosphatidic acid pathway, and it is mainly associated with the liver and adipose tissue. All membrane-localized enzymes are coloured dark green in the image. First, dihydroxyacetone phosphate (or glycerone phosphate) from glycolysis is used by the cytosolic enzyme glycerol-3-phosphate dehydrogenase [NAD(+)] to synthesize sn-glycerol 3-phosphate. Second, the mitochondrial outer membrane enzyme glycerol-3-phosphate acyltransferase esterifies an acyl-group to the sn-1 position of sn-glycerol 3-phosphate to form 1-acyl-sn-glycerol 3-phosphate (lysophosphatidic acid or LPA). The next three steps are localized to the endoplasmic reticulum membrane. The enzyme 1-acyl-sn-glycerol-3-phosphate acyltransferase converts LPA into phosphatidic acid (1,2-diacyl-sn-glycerol 3-phosphate) by esterifying an acyl-group to the sn-2 position of the glycerol backbone. Next, magnesium-dependent phosphatidate phosphatase catalyzes the conversion of phosphatidic acid into diacylglycerol. Last, the enzyme diacylglycerol O-acyltransferase synthesizes triacylglycerol from diacylglycerol and a fatty acyl-CoA.

## References
PMID 3027100, PMID 3755721, PMID 3015943, PMID 1721057, PMID 16682971, PMID 16141072, PMID 9299423, PMID 14656967, PMID 15367102, PMID 11792863, PMID 11138012, PMID 9789033

Pathway: De Novo Triacylglycerol Biosynthesis TG(22:5(4Z,7Z,10Z,13Z,16Z)/16:1(9Z)/18:3(9Z,12Z,15Z)) (SMP0138553)